One carbon pool by folate in Desulfitobacterium dehalogenans ATCC 51507
Subsystem of KBase model GCF_000243155.2, a genome-scale metabolic model of Desulfitobacterium dehalogenans ATCC 51507. It holds 8 reactions and 8 genes.
The model file names no subsystems; reactions are grouped by the subsystem or pathway that their identifiers have in BiGG, VMH, KEGG or MetaCyc, so a group may be only a fragment of its pathway.

- NADP + 5-Methyltetrahydrofolate <-> NADPH + H+ + 5-10-Methylenetetrahydrofolate in the cytosol. 5-methyltetrahydrofolate:NADP+ oxidoreductase (EC 1.5.1.20), encoded by DESDE_RS00310. KEGG R01224.
- NADP + 5-10-Methylenetetrahydrofolate <-> NADPH + 5-10-Methenyltetrahydrofolate in the cytosol. 5,10-methylenetetrahydrofolate:NADP+ oxidoreductase (EC 1.5.1.5), encoded by DESDE_RS14185 and DESDE_RS17880. KEGG R01220.
- H2O + 5-10-Methenyltetrahydrofolate <-> H+ + 10-Formyltetrahydrofolate in the cytosol. 5,10-Methenyltetrahydrofolate 5-hydrolase(decyclizing) (EC 3.5.4.9), encoded by (DESDE_RS17870 and DESDE_RS00570) or (DESDE_RS17880 and DESDE_RS14185). KEGG R01655.
- ATP + Formate + Tetrahydrofolate <-> ADP + Phosphate + 10-Formyltetrahydrofolate in the cytosol. Formate:tetrahydrofolate ligase (ADP-forming) (EC 6.3.4.3), encoded by DESDE_RS17870 and DESDE_RS00570. KEGG R00943.
- NH3 + 5-10-Methenyltetrahydrofolate -> 2 H+ + 5-Formiminotetrahydrofolate in the cytosol. 5-Formiminotetrahydrofolate ammonia-lyase (cyclizing) (EC 4.3.1.4), encoded by DESDE_RS14180 and DESDE_RS17875. KEGG R02302.
- NAD + 5-Methyltetrahydrofolate <-> NADH + H+ + 5-10-Methylenetetrahydrofolate in the cytosol. 5-methyltetrahydrofolate:NAD+ oxidoreductase (EC 1.5.1.20), encoded by DESDE_RS00310. KEGG R07168.
- ATP + 5-Formyltetrahydrofolate -> ADP + Phosphate + 5-10-Methenyltetrahydrofolate in the cytosol. 5-Formyltetrahydrofolate cyclo-ligase (ADP-forming) (EC 6.3.3.2), encoded by DESDE_RS06410. KEGG R02301.
- NADPH + H+ + Dihydrofolate -> NADP + Tetrahydrofolate in the cytosol. 5,6,7,8-Tetrahydrofolate:NADP+ oxidoreductase (EC 1.5.1.3), no gene assigned. KEGG R00939.